One subsystem of Path2Models BMID000000140935, a genome-scale metabolic model of Oceanobacillus iheyensis (strain DSM 14371 / JCM 11309 / KCTC 3954 / HTE831): 1 reaction and 1 gene.
The model assigns no subsystems; reactions are grouped by the KEGG pathway of their KEGG reaction, so a group may be only a fragment of its pathway. Arrows are two-way because the pipeline did not curate directions.

reaction | equation | compartment | EC | gene rule | PMID
S-Adenosyl-L-methionine:caffeoyl-CoA 3-O-methyltransferase | H(+) + S-adenosyl-L-homocysteine + feruloyl-CoA <-> S-adenosyl-L-methionine + caffeoyl-CoA | intracellular | 2.1.1.104 | MetaCyc_GI2A_2085_MONOMER | -

Subsystem: Flavonoid biosynthesis